A KEGG organism pathway
Organism: Vibrio sp. STUT-A16 (Prokaryotes > Bacteria > other Gammaproteobacteria > Vibrio)
Derived from the reference map by orthology, which does not show that the pathway is active here.
Only part of this genome's gene assignments is listed here.

[Reactions]
5-Fluoromuconolactone => 2-Maleylacetate. 5-Fluoromuconolactone + H2O <=> 2-Maleylacetate + Hydrofluoric acid (R08120, EC 3.1.1.45). Catalysed by carboxymethylenebutenolidase: VspSTUT16_46490.
4-Fluoromuconolactone => 2-Maleylacetate. 4-Fluoromuconolactone + H2O <=> 2-Maleylacetate + Hydrofluoric acid (R08121, EC 3.1.1.45). Catalysed by carboxymethylenebutenolidase: VspSTUT16_46490.

This pathway is Fluorobenzoate degradation - Vibrio sp. STUT-A16.
KEGG pathway vis00364
Class: Metabolism > Xenobiotics biodegradation and metabolism
